iFLAV (SBGlab/iFLAV): Starch and sucrose metabolism
Organism: Pseudomonas putida KT2440
6 reactions and 4 genes.
The model file names no subsystems; reactions are grouped by the subsystem or pathway that their identifiers have in BiGG, VMH, KEGG or MetaCyc, so a group may be only a fragment of its pathway.

1. maltosyltransferase 4 units specific (MALTT)
   2 Maltose 1 phosphate => glycogen 4 units linear glucan + 2 Phosphate  (cytosol)
   Genes: PP_4060

2. 1 4 alpha glucan branching enzyme glyg4n bglyg4n (GLBRAN3)
   glycogen 4 units linear glucan => branching glycogen 4 units  (cytosol)
   Genes: PP_4058

3. glycogen phosphorylase 4 units (GLCP4)
   branching glycogen 4 units + 4 Phosphate => 4 D Glucose 1 phosphate  (cytosol)
   Genes: PP_5041

4. glycogen debranching enzyme bglyg4n glyg4n (GLDBRAN3)
   branching glycogen 4 units => glycogen 4 units linear glucan  (cytosol)
   Genes: PP_4055

5. glycogen phosphorylase 4 units (GLCP3)
   glycogen 4 units linear glucan + 4 Phosphate => 4 D Glucose 1 phosphate  (cytosol)
   Genes: PP_5041

6. isoamylase (ISOAML)
   branching glycogen 4 units + H2O => Maltotetraose  (cytosol)
   Genes: PP_4055